One subsystem of iTgo2020_krishnan (maureencarey/paradigm), a genome-scale metabolic model of Toxoplasma gondii ME49: 9 reactions and 5 genes.

reaction | equation | compartment | EC | gene rule | PMID
UDP-glucose 4-epimerase; | UDP-glucose <=> UDP-alpha-D-galactose | cytosol | 5.1.3.2 | TGME49_225880 | -
ATP:D-galactose 1-phosphotransferase | ATP + D-Galactose <=> ADP + alpha-D-Galactose 1-phosphate | cytosol | 2.7.1.6 | TGME49_229780 | -
galactitol:NAD+ 1-oxidoreductase | NADH + H+ + D-Galactose <=> NAD+ + Galactitol | cytosol | 1.1.1.21 | TGME49_273920 | -
galactitol:NADP+ 1-oxidoreductase | NADPH + H+ + D-Galactose <=> NADP+ + Galactitol | cytosol | 1.1.1.21 | TGME49_273920 | -
dTDPglucose 4-epimerase | dTDP-glucose <=> dTDP-galactose | cytosol | 5.1.3.2 | TGME49_225880 | -
ATP:D-tagatose-6-phosphate 1-phosphotransferase | ATP + D-Tagatose 6-phosphate <=> ADP + D-Tagatose 1,6-bisphosphate | cytosol | 2.7.1.11, 2.7.1.56, 2.7.1.144 | TGME49_240890 or TGME49_281400 | -
CTP:D-tagatose 6-phosphate 1-phosphotransferase | CTP + D-Tagatose 6-phosphate <=> CDP + D-Tagatose 1,6-bisphosphate | cytosol | 2.7.1.11 | TGME49_240890 or TGME49_281400 | -
UTP:D-tagatose 6-phosphate 1-phosphotransferase | UTP + D-Tagatose 6-phosphate <=> UDP + D-Tagatose 1,6-bisphosphate | cytosol | 2.7.1.11 | TGME49_240890 or TGME49_281400 | -
ITP:D-tagatose 6-phosphate 1-phosphotransferase | ITP + D-Tagatose 6-phosphate <=> IDP + D-Tagatose 1,6-bisphosphate | cytosol | 2.7.1.11 | TGME49_240890 or TGME49_281400 | -

Subsystem: Starch and galactose metabolism